Glutathione metabolism in an organism or community that the file does not name
Subsystem of SRR9220065.asm1 (Gibbons-Lab/2021_microbiome_course_data), a genome-scale metabolic model of an organism or community that the file does not name. It holds 3 reactions and 4 genes.
The model file names no subsystems; reactions are grouped by the subsystem or pathway that their identifiers have in BiGG, VMH, KEGG or MetaCyc, so a group may be only a fragment of its pathway.

1. Glutathione peroxidase (GTHPe), EC 1.11.1.9
   2 Reduced glutathione + Hydrogen peroxide => Oxidized glutathione + 2 H2O  (extracellular space)
   Genes: k141_733_6
   Rhea 16833, 16834; KEGG R00274; MetaNetX MNXR100446

2. Glutathione peridoxase (GTHPi), EC 1.11.1.9
   2 Reduced glutathione + Hydrogen peroxide => Oxidized glutathione + 2 H2O  (cytosol)
   Genes: k141_476_55 or k141_598_53 or k141_733_6
   Rhea 16833, 16834; KEGG R00274; MetaNetX MNXR100446

3. Glutathione hydralase (periplasmic) (GTHRDH_syn), EC 3.4.19.13
   Reduced glutathione + H2O => Cys Gly + L-Glutamate  (cytosol)
   Genes: k141_287_74
   Rhea 28807, 28808; KEGG R00494; MetaNetX MNXR100136